Path2Models BMID000000141544: Tropane, piperidine and pyridine alkaloid biosynthesis
Organism: Enterobacter sp. (strain 638)
5 reactions and 7 genes.
The model assigns no subsystems; reactions are grouped by the KEGG pathway of their KEGG reaction, so a group may be only a fragment of its pathway. Arrows are two-way because the pipeline did not curate directions.

1. L-lysine carboxy-lyase (cadaverine-forming), EC 4.1.1.18
   H(+) + L-lysinium(1+) <=> CO(2) + cadaverine  (intracellular)
   Genes: Ent638_0724 or MetaCyc_GJC8_827_MONOMER

2. L-Phenylalanine:2-oxoglutarate aminotransferase, EC 2.6.1.1, 2.6.1.24, 2.6.1.42, 2.6.1.5, 2.6.1.57, 2.6.1.58, 2.6.1.60, 2.6.1.7, 2.6.1.9
   2-oxoglutarate + L-phenylalanine <=> keto-phenylpyruvate + L-glutamate  (intracellular)
   Genes: Ent638_0258 or Ent638_2633 or Ent638_1447 or MetaCyc_GJC8_42_MONOMER or MetaCyc_GJC8_1412_MONOMER

3. L-phenylalanine:pyruvate aminotransferase, EC 2.6.1.58
   pyruvate + L-phenylalanine <=> keto-phenylpyruvate + L-alanine zwitterion  (intracellular)
   Genes: Ent638_0258 or Ent638_1447 or Ent638_2633

4. L-Lysine:NAD+ 6-oxidoreductase (deaminating), EC 1.4.1.18
   H2O + L-lysinium(1+) + NAD(+) <=> H(+) + NADH(2-) + NH4(+) + allysine zwitterion  (intracellular)

5. (S)-2-Amino-6-oxohexanoate hydro-lyase (spontaneous), EC 1.4.1.18
   H(+) + H2O + L-1-piperideine-6-carboxylate <=> allysine zwitterion  (intracellular)

Genes: Ent638_0724, MetaCyc_GJC8_827_MONOMER, Ent638_0258, Ent638_2633, Ent638_1447, MetaCyc_GJC8_42_MONOMER, MetaCyc_GJC8_1412_MONOMER